Dioxin degradation in Macrococcus caseolyticus (strain JCSC5402)
Subsystem of Path2Models BMID000000140841, a genome-scale metabolic model of Macrococcus caseolyticus (strain JCSC5402). It holds 1 reaction and 3 genes.
The model assigns no subsystems; reactions are grouped by the KEGG pathway of their KEGG reaction, so a group may be only a fragment of its pathway. Arrows are two-way because the pipeline did not curate directions.

1. acetaldehyde:NAD+ oxidoreductase (CoA-acetylating), EC 1.2.1.10
   H(+) + NADH(2-) + acetyl-CoA(4-) <=> CoA + acetaldehyde + NAD(+)  (intracellular)
   Genes: MetaCyc_GI03_403_MONOMER or MetaCyc_GI03_595_MONOMER or MetaCyc_GI03_1700_MONOMER